One subsystem of Path2Models BMID000000142815, a genome-scale metabolic model of Helicobacter pylori Rif1: 16 reactions and 10 genes.
The model assigns no subsystems; reactions are grouped by the KEGG pathway of their KEGG reaction, so a group may be only a fragment of its pathway. Arrows are two-way because the pipeline did not curate directions.

reaction | equation | compartment | EC | gene rule | PMID
Biotinyl-5'-AMP:apo-[carboxylase] ligase (AMP-forming) | H(+) + AMP + Holo-[carboxylase] ⇌ biotinyl-5'-AMP + Apo-[carboxylase] | intracellular | 6.3.4.10, 6.3.4.11, 6.3.4.15, 6.3.4.9 | C695_05885 | -
biotin:CoA ligase (AMP-forming) | H(+) + ATP + biotin ⇌ diphosphate(3-) + biotinyl-5'-AMP | intracellular | 6.2.1.11, 6.3.4.10, 6.3.4.11, 6.3.4.15, 6.3.4.9 | C695_05885 | -
7,8-Diaminononanoate:carbon-dioxide cyclo-ligase | 3 H(+) + dethiobiotin(1-) + ADP + phosphate ⇌ 7,8-diaminononanoate cation + CO(2) + ATP | intracellular | 6.3.3.3 | C695_00135 | -
6-Carboxyhexanoyl-CoA:L-alanine C-carboxyhexanoyltransferase (decarboxylating) | H(+) + L-alanine zwitterion + pimeloyl-CoA(5-) ⇌ 8-amino-7-oxononanoic acid zwitterion + CoA + CO(2) | intracellular | 2.3.1.47 | C695_03095 | -
S-Adenosyl-L-methionine:8-amino-7-oxononanoate aminotransferase | 8-amino-7-oxononanoic acid zwitterion + S-adenosyl-L-methionine ⇌ 7,8-diaminononanoate cation + S-adenosyl-4-methylthio-2-oxobutanoate | intracellular | 2.6.1.62 | C695_05030 | -
RXN-11484.c | 8-amino-7-oxononanoic acid zwitterion + CO(2) + holo-[acyl-carrier protein] ⇌ Pimelyl-[acyl-carrier protein] + L-alanine zwitterion | intracellular | 2.3.1.47 | C695_03095 | -
glutaryl-[acp]-methyl-ester:malonyl-[acyl-carrier protein] C-acyltransferase (decarboxylating) | CO(2) + holo-[acyl-carrier protein] + 3-Ketopimeloyl-[acp] methyl ester ⇌ carboxyacetyl-[acyl-carrier protein] + Glutaryl-[acp] methyl ester | intracellular | 2.3.1.179, 2.3.1.41 | C695_02880 | -
glutaryl-[acp]-methyl-ester:NADP+ oxidoreductase | H(+) + NADPH + Enoylglutaryl-[acp] methyl ester ⇌ NADP(+) + Glutaryl-[acp] methyl ester | intracellular | 1.3.1.10 | C695_00970 | -
3-hydroxyglutaryl-[acp]-methyl-ester:NADP+ oxidoreductase | H(+) + NADPH + 3-Ketoglutaryl-[acp] methyl ester ⇌ NADP(+) + 3-Hydroxyglutaryl-[acp] methyl ester | intracellular | 1.1.1.100 | C695_02895 | -
3-hydroxyglutaryl-[acp]-methyl-ester hydro-lyase | H2O + Enoylglutaryl-[acp] methyl ester ⇌ 3-Hydroxyglutaryl-[acp] methyl ester | intracellular | 4.2.1.59 | C695_07110 | -
3-hydroxypimeloyl-[acp]-methyl-ester:NADP+ oxidoreductase | H(+) + NADPH + 3-Ketopimeloyl-[acp] methyl ester ⇌ NADP(+) + 3-Hydroxypimeloyl-[acp] methyl ester | intracellular | 1.1.1.100 | C695_02895 | -
3-hydroxypimeloyl-[acp]-methyl-ester hydro-lyase | H2O + Enoylpimeloyl-[acp] methyl ester ⇌ 3-Hydroxypimeloyl-[acp] methyl ester | intracellular | 4.2.1.59 | C695_07110 | -
pimelyl-[acyl-carrier protein]-methyl-ester:NADP+ oxidoreductase | H(+) + NADPH + Enoylpimeloyl-[acp] methyl ester ⇌ Pimelyl-[acyl-carrier protein] methyl ester + NADP(+) | intracellular | 1.3.1.10 | C695_00970 | -
S-adenosyl-L-methionine:malonyl-CoA O-methyltransferase | H(+) + S-adenosyl-L-homocysteine + Malonyl-[acp] methyl ester ⇌ S-adenosyl-L-methionine + carboxyacetyl-[acyl-carrier protein] | intracellular | 2.1.1.197 | C695_06490 | -
dethiobiotin:sulfur sulfurtransferase | 2 H(+) + dethiobiotin(1-) + 2 S-adenosyl-L-methionine + 2 e(-) + a sulfur acceptor ⇌ biotin + 2 5'-deoxyadenosine + 2 L-methionine zwitterion | intracellular | 2.8.1.6 | C695_07280 | -
malonyl-[acyl-carrier protein]-methyl-ester:malonyl-[acyl-carrier protein] C-acyltransferase | CO(2) + holo-[acyl-carrier protein] + 3-Ketoglutaryl-[acp] methyl ester ⇌ carboxyacetyl-[acyl-carrier protein] + Malonyl-[acp] methyl ester | intracellular | 2.3.1.179, 2.3.1.41 | C695_02880 | -

Subsystem: Biotin metabolism